A KEGG organism pathway
Organism: Shigella sp. PIB (Prokaryotes > Bacteria > Enterobacteria > Shigella)
Projected from a reference pathway through KEGG orthologs, so not all of it need apply to this organism.
Only part of this genome's gene assignments is listed here.

## Reaction sequence 1
(1) Phosphoenolpyruvate + D-Erythrose 4-phosphate => 2-Dehydro-3-deoxy-D-arabino-heptonate 7-phosphate. Phosphoenolpyruvate + D-Erythrose 4-phosphate + H2O <=> 2-Dehydro-3-deoxy-D-arabino-heptonate 7-phosphate + Orthophosphate (R01826, EC 2.5.1.54). Catalysed by 3-deoxy-7-phosphoheptulonate synthase: aroF (LXH19_05795), aroH (LXH19_10445), aroG (LXH19_15120).
(2) 2-Dehydro-3-deoxy-D-arabino-heptonate 7-phosphate => 3-Dehydroquinate. 2-Dehydro-3-deoxy-D-arabino-heptonate 7-phosphate <=> 3-Dehydroquinate + Orthophosphate (R03083, EC 4.2.3.4). Catalysed by 3-dehydroquinate synthase: aroB (LXH19_01830).
(3) 3-Dehydroquinate <=> 3-Dehydroshikimate. 3-Dehydroquinate <=> 3-Dehydroshikimate + H2O (R03084, EC 4.2.1.10). Catalysed by 3-dehydroquinate dehydratase I: aroD (LXH19_10500).
(4) 3-Dehydroshikimate <=> Shikimate. Shikimate + NADP+ <=> 3-Dehydroshikimate + NADPH + H+ (R02413, EC 1.1.1.25, 1.1.1.282). Catalysed by shikimate dehydrogenase: aroE (LXH19_02345); quinate/shikimate dehydrogenase: ydiB (LXH19_10505).
(5) Shikimate => Shikimate 3-phosphate. ATP + Shikimate <=> ADP + Shikimate 3-phosphate (R02412, EC 2.7.1.71). Catalysed by shikimate kinase: aroK (LXH19_01825), aroL (LXH19_16795).
(6) Shikimate 3-phosphate <=> 5-O-(1-Carboxyvinyl)-3-phosphoshikimate. Phosphoenolpyruvate + Shikimate 3-phosphate <=> Orthophosphate + 5-O-(1-Carboxyvinyl)-3-phosphoshikimate (R03460, EC 2.5.1.19). Catalysed by 3-phosphoshikimate 1-carboxyvinyltransferase: aroA (LXH19_14075).
(7) 5-O-(1-Carboxyvinyl)-3-phosphoshikimate => Chorismate. 5-O-(1-Carboxyvinyl)-3-phosphoshikimate <=> Chorismate + Orthophosphate (R01714, EC 4.2.3.5). Catalysed by chorismate synthase: aroC (LXH19_07430).

## Reaction sequence 2
(1) Chorismate => Anthranilate. Chorismate + Ammonia <=> Anthranilate + Pyruvate + H2O (R00985, EC 4.1.3.27). Catalysed by anthranilate synthase component I: trpE (LXH19_12400); anthranilate synthase/phosphoribosyltransferase: trpD (LXH19_12405). Alternatively: Chorismate + L-Glutamine <=> Anthranilate + Pyruvate + L-Glutamate (R00986, EC 4.1.3.27). Catalysed by anthranilate synthase component I: trpE; anthranilate synthase/phosphoribosyltransferase: trpD.
(2) Anthranilate <=> N-(5-Phospho-D-ribosyl)anthranilate. N-(5-Phospho-D-ribosyl)anthranilate + Diphosphate <=> Anthranilate + 5-Phospho-alpha-D-ribose 1-diphosphate (R01073, EC 2.4.2.18). Catalysed by anthranilate synthase/phosphoribosyltransferase: trpD.
(3) N-(5-Phospho-D-ribosyl)anthranilate <=> 1-(2-Carboxyphenylamino)-1-deoxy-D-ribulose 5-phosphate (R03509, EC 5.3.1.24). Catalysed by indole-3-glycerol phosphate synthase / phosphoribosylanthranilate isomerase: trpCF (LXH19_12410).
(4) 1-(2-Carboxyphenylamino)-1-deoxy-D-ribulose 5-phosphate <=> Indoleglycerol phosphate. 1-(2-Carboxyphenylamino)-1-deoxy-D-ribulose 5-phosphate <=> Indoleglycerol phosphate + CO2 + H2O (R03508, EC 4.1.1.48). Catalysed by indole-3-glycerol phosphate synthase / phosphoribosylanthranilate isomerase: trpCF.
(5) Indoleglycerol phosphate <=> L-Tryptophan. L-Serine + Indoleglycerol phosphate <=> L-Tryptophan + D-Glyceraldehyde 3-phosphate + H2O (R02722, EC 4.2.1.20). Catalysed by tryptophan synthase alpha chain: trpA (LXH19_12420); tryptophan synthase beta chain: trpB (LXH19_12415).

## Reaction sequence 3
(1) Chorismate <=> Prephenate (R01715, EC 5.4.99.5). Catalysed by chorismate mutase / prephenate dehydratase: pheA (LXH19_05805); chorismate mutase / prephenate dehydrogenase: tyrA (LXH19_05800).
(2) Prephenate => Phenylpyruvate. Prephenate <=> Phenylpyruvate + H2O + CO2 (R01373, EC 4.2.1.51). Catalysed by chorismate mutase / prephenate dehydratase: pheA.
(3) Phenylpyruvate <=> L-Phenylalanine. L-Phenylalanine + 2-Oxoglutarate <=> Phenylpyruvate + L-Glutamate (R00694, EC 2.6.1.1, 2.6.1.57, 2.6.1.9). Catalysed by aspartate aminotransferase: aspC (LXH19_13975); histidinol-phosphate aminotransferase: hisC (LXH19_08935); aromatic-amino-acid transaminase: tyrB (LXH19_20550).

## Reaction sequence 4
(1) Chorismate <=> Prephenate. Reaction R01715 (pheA, tyrA), as in step 1 of reaction sequence 3.
(2) Prephenate <=> 3-(4-Hydroxyphenyl)pyruvate. Prephenate + NAD+ <=> 3-(4-Hydroxyphenyl)pyruvate + CO2 + NADH + H+ (R01728, EC 1.3.1.12). Catalysed by chorismate mutase / prephenate dehydrogenase: tyrA.
(3) 3-(4-Hydroxyphenyl)pyruvate <=> L-Tyrosine. L-Tyrosine + 2-Oxoglutarate <=> 3-(4-Hydroxyphenyl)pyruvate + L-Glutamate (R00734, EC 2.6.1.1, 2.6.1.57, 2.6.1.9). Catalysed by aspartate aminotransferase: aspC; histidinol-phosphate aminotransferase: hisC; aromatic-amino-acid transaminase: tyrB.

## Further reactions
* Prephenate => L-Arogenate. Oxaloacetate + L-Arogenate <=> L-Aspartate + Prephenate (R01731, EC 2.6.1.57). Catalysed by aromatic-amino-acid transaminase: tyrB.
* L-Arogenate => L-Phenylalanine. L-Arogenate <=> L-Phenylalanine + H2O + CO2 (R00691, EC 4.2.1.51). Catalysed by chorismate mutase / prephenate dehydratase: pheA.
* Shikimate <=> 3-Dehydroshikimate. Shikimate + NAD+ <=> 3-Dehydroshikimate + NADH + H+ (R06847, EC 1.1.1.282). Catalysed by quinate/shikimate dehydrogenase: ydiB.
* Indoleglycerol phosphate <=> Indole. Indoleglycerol phosphate <=> Indole + D-Glyceraldehyde 3-phosphate (R02340, EC 4.2.1.20). Catalysed by tryptophan synthase alpha chain: trpA; tryptophan synthase beta chain: trpB.
* Indole => L-Tryptophan. L-Serine + Indole <=> L-Tryptophan + H2O (R00674, EC 4.2.1.20). Catalysed by tryptophan synthase alpha chain: trpA; tryptophan synthase beta chain: trpB.
* Quinate <=> 3-Dehydroquinate. Quinate + NAD+ <=> 3-Dehydroquinate + NADH + H+ (R01872, EC 1.1.1.282). Catalysed by quinate/shikimate dehydrogenase: ydiB.
* Quinate <=> 3-Dehydroquinate. Quinate + NADP+ <=> 3-Dehydroquinate + NADPH + H+ (R06846, EC 1.1.1.282). Catalysed by quinate/shikimate dehydrogenase: ydiB.

This pathway is Phenylalanine, tyrosine and tryptophan biosynthesis - Shigella sp. PIB.
KEGG pathway shig00400
Class: Metabolism > Amino acid metabolism

## Modules complete in this genome
* Shikimate pathway, phosphoenolpyruvate + erythrose-4P => chorismate (M00022)
* Tryptophan biosynthesis, chorismate => tryptophan (M00023)
* Phenylalanine biosynthesis, chorismate => phenylpyruvate => phenylalanine (M00024)
* Tyrosine biosynthesis, chorismate => HPP => tyrosine (M00025)
